Glycerophospholipid metabolism in Staphylococcus aureus subsp aureus 091751 (part 2 of 2)
Subsystem of AGORA2 Staphylococcus aureus subsp aureus 091751, a genome-scale metabolic model of Staphylococcus aureus subsp aureus 091751, version 2.01. It holds 160 reactions and 21 genes.

82. isotetradecanoyl-CDPdiacylglycerolsn-glycerol-3-phosphate 3-phosphatidyltransferase (PGSAI14), EC 2.7.8.5
   CDP-1,2-diisotetradecanoylglycerol (12-methyl-tridecanoyl, iso-C14) + Glycerol 3-phosphate -> CMP + H+ + Phosphatidylglycerophosphate (12-methyltridecanoyl, iso-C14)  (cytosol)
   Genes: S091751_RS16365
   MetaNetX MNXR28718

83. isopentadecanoyl-glycerol-3-phosphate O-acyltransferase (G3PATI15), EC 2.3.1.15
   Glycerol 3-phosphate + H+ + fa3coa,Iso-C15:0 CoA Isopentadecanoyl-CoA -> 1-isopentadecanoyl-sn-glycerol 3-phosphate (13-methyl-tetradecanoyl, iso-C15) + CoA  (cytosol)
   Genes: S091751_RS11315 and S091751_RS10400
   MetaNetX MNXR28665

84. isopentadecanoyl-1-acylglycerol-3-phosphate O-acyltransferase (ACOAAGPATI15), EC 2.3.1.51
   1-isopentadecanoyl-sn-glycerol 3-phosphate (13-methyl-tetradecanoyl, iso-C15) + fa3coa,Iso-C15:0 CoA Isopentadecanoyl-CoA -> CoA + H+ + 1,2-diisopentadecanoyl-sn-glycerol 3-phosphate (13-methyl-tetradecanoyl, iso-C15)  (cytosol)
   Genes: S091751_RS09795
   MetaNetX MNXR28674

85. isopentadecanoyl-phosphatidate cytidylyltransferase (DASYNI15), EC 2.7.7.41
   CTP + H+ + 1,2-diisopentadecanoyl-sn-glycerol 3-phosphate (13-methyl-tetradecanoyl, iso-C15) -> CDP-1,2-diisopentadecanoylglycerol (13-methyl-tetradecanoyl, iso-C15) + Diphosphate  (cytosol)
   Genes: S091751_RS16475
   MetaNetX MNXR80504

86. isopentadecanoyl-CDPdiacylglycerolsn-glycerol-3-phosphate 3-phosphatidyltransferase (PGSAI15), EC 2.7.8.5
   CDP-1,2-diisopentadecanoylglycerol (13-methyl-tetradecanoyl, iso-C15) + Glycerol 3-phosphate -> CMP + H+ + Phosphatidylglycerophosphate (13-methyltetradecanoyl, iso-C15)  (cytosol)
   Genes: S091751_RS16365
   MetaNetX MNXR28719

87. isohexadecanoyl-glycerol-3-phosphate O-acyltransferase (G3PATI16), EC 2.3.1.15
   Glycerol 3-phosphate + H+ + fa6coa,Iso-C16:0 CoA Isohexadecanoyl-CoA -> 1-isohexadecanoyl-sn-glycerol 3-phosphate (14-methyl-pentadecanoyl, iso-C16) + CoA  (cytosol)
   Genes: S091751_RS10400 and S091751_RS11315
   MetaNetX MNXR28667

88. isohexadecanoyl-1-acylglycerol-3-phosphate O-acyltransferase (ACOAAGPATI16), EC 2.3.1.51
   1-isohexadecanoyl-sn-glycerol 3-phosphate (14-methyl-pentadecanoyl, iso-C16) + fa6coa,Iso-C16:0 CoA Isohexadecanoyl-CoA -> CoA + H+ + 1,2-diisohexadecanoyl-sn-glycerol 3-phosphate (14-methyl-pentadecanoyl, iso-C16)  (cytosol)
   Genes: S091751_RS09795
   MetaNetX MNXR28676

89. isohexadecanoyl-phosphatidate cytidylyltransferase (DASYNI16), EC 2.7.7.41
   CTP + H+ + 1,2-diisohexadecanoyl-sn-glycerol 3-phosphate (14-methyl-pentadecanoyl, iso-C16) -> CDP-1,2-diisohexadecanoylglycerol (14-methyl-pentadecanoyl, iso-C16) + Diphosphate  (cytosol)
   Genes: S091751_RS16475
   MetaNetX MNXR80506

90. isohexadecanoyl-CDPdiacylglycerolsn-glycerol-3-phosphate 3-phosphatidyltransferase (PGSAI16), EC 2.7.8.5
   CDP-1,2-diisohexadecanoylglycerol (14-methyl-pentadecanoyl, iso-C16) + Glycerol 3-phosphate -> CMP + H+ + Phosphatidylglycerophosphate (14-methylpentadecanoyl, iso-C16)  (cytosol)
   Genes: S091751_RS16365
   MetaNetX MNXR28721

91. isoheptadecanoyl-glycerol-3-phosphate O-acyltransferase (G3PATI17), EC 2.3.1.15
   Glycerol 3-phosphate + fa11coa, Iso-C17:0 CoA Isoheptadecanoyl-CoA -> 1-isoheptadecanoyl-sn-glycerol 3-phosphate (15-methyl-hexadecanoyl, iso-C17) + CoA  (cytosol)
   Genes: S091751_RS10400 and S091751_RS11315
   MetaNetX MNXR28662

92. isoheptadecanoyl-1-acylglycerol-3-phosphate O-acyltransferase (ACOAAGPATI17), EC 2.3.1.51
   1-isoheptadecanoyl-sn-glycerol 3-phosphate (15-methyl-hexadecanoyl, iso-C17) + fa11coa, Iso-C17:0 CoA Isoheptadecanoyl-CoA -> CoA + 1,2-diisoheptadecanoyl-sn-glycerol 3-phosphate (15-methyl-hexadecanoyl, iso-C17)  (cytosol)
   Genes: S091751_RS09795
   MetaNetX MNXR28672

93. isoheptadecanoyl-phosphatidate cytidylyltransferase (DASYNI17), EC 2.7.7.41
   CTP + H+ + 1,2-diisoheptadecanoyl-sn-glycerol 3-phosphate (15-methyl-hexadecanoyl, iso-C17) -> CDP-1,2-diisoheptadecanoylglycerol (15-methyl-hexadecanoyl, iso-C17) + Diphosphate  (cytosol)
   Genes: S091751_RS16475
   MetaNetX MNXR80501

94. isoheptadecanoyl-CDPdiacylglycerolsn-glycerol-3-phosphate 3-phosphatidyltransferase (PGSAI17), EC 2.7.8.5
   CDP-1,2-diisoheptadecanoylglycerol (15-methyl-hexadecanoyl, iso-C17) + Glycerol 3-phosphate -> CMP + H+ + Phosphatidylglycerophosphate (15-methyl-hexadecanoyl, iso-C17)  (cytosol)
   Genes: S091751_RS16365
   MetaNetX MNXR28716

95. isoheptadecanoyl-Phosphatidylglycerophosphate phosphohydrolase (PGPPI17), EC 3.1.3.27
   H2O + Phosphatidylglycerophosphate (15-methyl-hexadecanoyl, iso-C17) -> Phosphatidylglycerol (15-methyl-hexadecanoyl, iso-C17) + phosphate  (cytosol)
   MetaNetX MNXR28722

96. isoheptadecanoyl-CDPdiacylglycerol-serine O-phosphatidyltransferase (PSSAI17), EC 2.7.8.8
   CDP-1,2-diisoheptadecanoylglycerol (15-methyl-hexadecanoyl, iso-C17) + L-serine -> CMP + H+ + Phosphatidylserine (15-methyl-hexadecanoyl, iso-C17)  (cytosol)
   MetaNetX MNXR28683

97. isoheptadecanoyl-phosphatidylserine decarboxylase (PSDI17), EC 4.1.1.65
   H+ + Phosphatidylserine (15-methyl-hexadecanoyl, iso-C17) -> CO2 + Phosphatidylethanolamine (15-methyl-hexadecanoyl, iso-C17)  (cytosol)
   MetaNetX MNXR28689

98. isoheptadecanoyl-phosphatidic acid phosphatase (PAI17P), EC 3.1.3.4
   H2O + 1,2-diisoheptadecanoyl-sn-glycerol 3-phosphate (15-methyl-hexadecanoyl, iso-C17) -> 1,2-Diisoheptadecanoyl-sn-glycerol + phosphate  (cytosol)
   MetaNetX MNXR28695

99. isoheptadecanoyl-Diacylglycerol kinase (IHDGK), EC 2.7.1.107
   1,2-Diisoheptadecanoyl-sn-glycerol + ATP -> ADP + H+ + 1,2-diisoheptadecanoyl-sn-glycerol 3-phosphate (15-methyl-hexadecanoyl, iso-C17)  (cytosol)
   Genes: S091751_RS06845
   MetaNetX MNXR28710

100. glycerol-3-phosphate cytidylyltransferase (G3PCT), EC 2.7.7.39
   CTP + Glycerol 3-phosphate + H+ -> CDPglycerol + Diphosphate  (cytosol)
   Genes: S091751_RS11930
   MetaNetX MNXR99874

101. Glycerol-3-Phosphate Dehydrogenase (NAD) (G3PD1), EC 1.1.1.94
   Glycerol 3-phosphate + NAD+ <-> Dihydroxyacetone phosphate + H+ + NADH  (cytosol)
   Genes: S091751_RS04555
   MetaNetX MNXR2438

102. Alkaline Phosphatase (ALKP), EC 3.1.3.1
   Dihydroxyacetone phosphate + H2O -> glycerone + phosphate  (cytosol)
   Genes: S091751_RS05350
   MetaNetX MNXR662

103. glycerol-3-phosphate dehydrogenase (NADP) (G3PD2), EC 1.1.1.94
   Glycerol 3-phosphate + NADP+ -> Dihydroxyacetone phosphate + H+ + NADPH  (cytosol)
   Genes: S091751_RS04555
   Rhea 11099; KEGG R00844; MetaNetX MNXR99877

104. glycerol-3-phosphate dehydrogenase (ubiquinone-8) (G3PD5), EC 1.1.99.5
   Glycerol 3-phosphate + Ubiquinone-8 -> Dihydroxyacetone phosphate + Ubiquinol-8  (cytosol)
   Genes: S091751_RS16280
   MetaNetX MNXR69074

105. glycerol-3-phosphate dehydrogenase (menaquinone-8) (G3PD6), EC 1.1.99.5
   Glycerol 3-phosphate + Menaquinone 8 -> Dihydroxyacetone phosphate + Menaquinol 8  (cytosol)
   Genes: S091751_RS16280
   MetaNetX MNXR26706

106. glycerol-3-phosphate dehydrogenase (demethylmenaquinone-8) (G3PD7), EC 1.1.99.5
   2-Demethylmenaquinone 8 + Glycerol 3-phosphate -> 2-Demethylmenaquinol 8 + Dihydroxyacetone phosphate  (cytosol)
   Genes: S091751_RS16280
   MetaNetX MNXR69075

107. glycerol 3 phosphate dehydrogenase FAD irreversible (G3PD8i)
   FAD + Glycerol 3-phosphate -> Dihydroxyacetone phosphate + FADH2  (cytosol)
   Genes: S091751_RS16280

108. Phosphatidylserine syntase (n-C18:0) (PSSA180), EC 2.7.8.8
   CDP-1,2-dioctadecanoylglycerol + L-serine -> CMP + H+ + phosphatidylserine (dioctadecanoyl, n-C18:0)  (cytosol)
   MetaNetX MNXR69817

109. Phosphatidylserine decarboxylase (n-C18:0) (PSD180), EC 4.1.1.65
   H+ + phosphatidylserine (dioctadecanoyl, n-C18:0) -> CO2 + phosphatidylethanolamine (dioctadecanoyl, n-C18:0)  (cytosol)
   MetaNetX MNXR69806

110. anteisopentadecanoyl-UDP-glucosyltransferase (monoglucosyl) (AIPDUDPMG)
   1,2-Dianteisopentadecanoyl-sn-glycerol + UDPglucose <-> H+ + Monoglucosyl-1,2 dianteisopentadecanoylglycerol + UDP  (cytosol)
   Genes: S091751_RS13755
   MetaNetX MNXR80532

111. anteisopentadecanoyl-UDP-glucosyltransferase (diglucosyl) (AIPDUDPG)
   Monoglucosyl-1,2 dianteisopentadecanoylglycerol + UDPglucose <-> Diglucosyl-1,2 dianteisopentadecanoylglycerol + H+ + UDP  (cytosol)
   Genes: S091751_RS13755
   MetaNetX MNXR80523

112. 6-carboxyhexanoate-CoA ligase (CHCOAL), EC 6.2.1.14
   ATP + CoA + Pimelate -> AMP + Pimeloyl-CoA + Diphosphate  (cytosol)
   MetaNetX MNXR1141

113. diacylglycerol kinase (n-C12:0) (DAGK120), EC 2.7.1.107
   1,2-Diacyl-sn-glycerol (didodecanoyl, n-C12:0) + ATP -> ADP + H+ + 1,2-didodecanoyl-sn-glycerol 3-phosphate  (cytosol)
   Genes: S091751_RS06845
   MetaNetX MNXR94179

114. diacylglycerol kinase (n-C14:0) (DAGK140), EC 2.7.1.107
   1,2-Diacyl-sn-glycerol (ditetradecanoyl, n-C14:0) + ATP -> ADP + H+ + 1,2-ditetradecanoyl-sn-glycerol 3-phosphate  (cytosol)
   Genes: S091751_RS06845
   MetaNetX MNXR94180

115. diacylglycerol kinase (n-C14:1) (DAGK141), EC 2.7.1.107
   1,2-Diacyl-sn-glycerol (ditetradec-7-enoyl, n-C14:1) + ATP -> ADP + H+ + 1,2-ditetradec-7-enoyl-sn-glycerol 3-phosphate  (cytosol)
   Genes: S091751_RS06845
   MetaNetX MNXR94181

116. diacylglycerol kinase (n-C16:0) (DAGK160), EC 2.7.1.107
   1,2-Diacyl-sn-glycerol (dihexadecanoyl, n-C16:0) + ATP -> ADP + H+ + 1,2-dihexadecanoyl-sn-glycerol 3-phosphate  (cytosol)
   Genes: S091751_RS06845
   MetaNetX MNXR82117

117. diacylglycerol kinase (n-C16:1) (DAGK161), EC 2.7.1.107
   1,2-Diacyl-sn-glycerol (dihexadec-9-enoyl, n-C16:1) + ATP -> ADP + H+ + 1,2-dihexadec-9-enoyl-sn-glycerol 3-phosphate  (cytosol)
   Genes: S091751_RS06845
   MetaNetX MNXR94182

118. diacylglycerol kinase (n-C18:1) (DAGK181), EC 2.7.1.107
   1,2-Diacyl-sn-glycerol (dioctadec-11-enoyl, n-C18:1) + ATP -> ADP + H+ + 1,2-dioctadec-11-enoyl-sn-glycerol 3-phosphate  (cytosol)
   Genes: S091751_RS06845
   MetaNetX MNXR94184

119. Glycerophosphodiester Phosphodiesterase (Glycerophosphocholine) (GPDDA1), EC 3.1.4.2, 3.1.4.46
   sn-Glycero-3-phosphocholine + H2O -> Choline + Glycerol 3-phosphate + H+  (cytosol)
   Genes: (S091751_RS14045 or S091751_RS13330) or (S091751_RS09765 or S091751_RS06055)
   Rhea 16064; KEGG R01030; MetaNetX MNXR100410

120. anteisopentadecanoyl-Diacylglycerol kinase (IAPDGK), EC 2.7.1.107
   1,2-Dianteisopentadecanoyl-sn-glycerol + ATP -> ADP + H+ + 1,2-dianteisopentadecanoyl-sn-glycerol 3-phosphate (12-methyl-tetradecanoyl, anteiso-C15)  (cytosol)
   Genes: S091751_RS06845
   MetaNetX MNXR28714

121. isohexadecanoyl-Diacylglycerol kinase (IHXDGK), EC 2.7.1.107
   1,2-Diisohexadecanoyl-sn-glycerol + ATP -> ADP + H+ + 1,2-diisohexadecanoyl-sn-glycerol 3-phosphate (14-methyl-pentadecanoyl, iso-C16)  (cytosol)
   Genes: S091751_RS06845
   MetaNetX MNXR28715

122. isopentadecanoyl-Diacylglycerol kinase (IPDGK), EC 2.7.1.107
   1,2-Diisopentadecanoyl-sn-glycerol + ATP -> ADP + H+ + 1,2-diisopentadecanoyl-sn-glycerol 3-phosphate (13-methyl-tetradecanoyl, iso-C15)  (cytosol)
   Genes: S091751_RS06845
   MetaNetX MNXR28713

123. isotetradecanoyl-Diacylglycerol kinase (ITDGK), EC 2.7.1.107
   1,2-Diisotetradecanoyl-sn-glycerol + ATP -> ADP + H+ + 1,2-diisotetradecanoyl-sn-glycerol 3-phosphate (12-methyl-tridecanoyl, iso-C14)  (cytosol)
   Genes: S091751_RS06845
   MetaNetX MNXR28712

124. Lysophospholipase L1 (2-acylglycerophosphoethanolamine, n-C12:0) (LPLIPAL1E120), EC 3.1.1.5
   1-Acyl-sn-glycero-3-phosphoethanolamine (n-C12:0) + H2O -> laurate + sn-Glycero-3-phosphoethanolamine + H+  (cytosol)
   Genes: S091751_RS16275 or S091751_RS12815
   MetaNetX MNXR94194

125. Glycerophosphodiester phosphodiesterase (Glycerophosphoethanolamine) (GPDDA2), EC 3.1.4.46
   sn-Glycero-3-phosphoethanolamine + H2O -> Ethanolamine + Glycerol 3-phosphate + H+  (cytosol)
   Genes: (S091751_RS14045 or S091751_RS13330) or (S091751_RS06055 or S091751_RS09765)
   MetaNetX MNXR2803

126. Lysophospholipase L1 (2-acylglycerophosphoethanolamine, n-C14:0) (LPLIPAL1E140), EC 3.1.1.5
   1-Acyl-sn-glycero-3-phosphoethanolamine (n-C14:0) + H2O -> sn-Glycero-3-phosphoethanolamine + H+ + tetradecanoate (n-C14:0)  (cytosol)
   Genes: S091751_RS12815 or S091751_RS16275
   MetaNetX MNXR3277

127. Lysophospholipase L1 (2-acylglycerophosphoethanolamine, n-C14:1) (LPLIPAL1E141), EC 3.1.1.5
   1-Acyl-sn-glycero-3-phosphoethanolamine (n-C14:1) + H2O -> sn-Glycero-3-phosphoethanolamine + H+ + tetradecenoate (n-C14:1)  (cytosol)
   Genes: S091751_RS12815 or S091751_RS16275
   MetaNetX MNXR94195

128. Lysophospholipase L1 (2-acylglycerophosphoethanolamine, n-C16:0) (LPLIPAL1E160), EC 3.1.1.5
   1-Acyl-sn-glycero-3-phosphoethanolamine (n-C16:0) + H2O -> sn-Glycero-3-phosphoethanolamine + H+ + Hexadecanoate (n-C16:0)  (cytosol)
   Genes: S091751_RS16275 or S091751_RS12815
   MetaNetX MNXR3279

129. Lysophospholipase L1 (2-acylglycerophosphoethanolamine, n-C16:1) (LPLIPAL1E161), EC 3.1.1.5
   1-Acyl-sn-glycero-3-phosphoethanolamine (n-C16:1) + H2O -> sn-Glycero-3-phosphoethanolamine + H+ + Hexadecenoate (n-C16:1)  (cytosol)
   Genes: S091751_RS16275 or S091751_RS12815
   MetaNetX MNXR94196

130. Lysophospholipase L1 (2-acylglycerophosphoethanolamine, n-C18:0) (LPLIPAL1E180), EC 3.1.1.5
   1-Acyl-sn-glycero-3-phosphoethanolamine (n-C18:0) + H2O -> sn-Glycero-3-phosphoethanolamine + H+ + octadecanoate (n-C18:0)  (cytosol)
   Genes: S091751_RS12815 or S091751_RS16275
   MetaNetX MNXR80382

131. Lysophospholipase L1 (2-acylglycerophosphoethanolamine, n-C18:1) (LPLIPAL1E181), EC 3.1.1.5
   1-Acyl-sn-glycero-3-phosphoethanolamine (n-C18:1) + H2O -> sn-Glycero-3-phosphoethanolamine + H+ + octadecenoate (n-C18:1)  (cytosol)
   Genes: S091751_RS12815 or S091751_RS16275
   MetaNetX MNXR80383

132. Lysophospholipase L1 (2-acylglycerophosphoglycerol, n-C12:0) (LPLIPAL1G120), EC 3.1.1.5
   1-Acyl-sn-glycero-3-phosphoglycerol (n-C12:0) + H2O -> laurate + Glycerophosphoglycerol + H+  (cytosol)
   Genes: S091751_RS16275 or S091751_RS12815
   MetaNetX MNXR94197

133. Glycerophosphodiester phosphodiesterase (Glycerophosphoglycerol) (GPDDA4), EC 3.1.4.46
   Glycerophosphoglycerol + H2O -> Glycerol 3-phosphate + Glycerol + H+  (cytosol)
   Genes: (S091751_RS13330 or S091751_RS14045) or (S091751_RS06055 or S091751_RS09765)
   MetaNetX MNXR69183

134. Lysophospholipase L1 (2-acylglycerophosphoglycerol, n-C14:0) (LPLIPAL1G140), EC 3.1.1.5
   1-Acyl-sn-glycero-3-phosphoglycerol (n-C14:0) + H2O -> Glycerophosphoglycerol + H+ + tetradecanoate (n-C14:0)  (cytosol)
   Genes: S091751_RS12815 or S091751_RS16275
   MetaNetX MNXR94198

135. Lysophospholipase L1 (2-acylglycerophosphoglycerol, n-C14:1) (LPLIPAL1G141), EC 3.1.1.5
   1-Acyl-sn-glycero-3-phosphoglycerol (n-C14:1) + H2O -> Glycerophosphoglycerol + H+ + tetradecenoate (n-C14:1)  (cytosol)
   Genes: S091751_RS16275 or S091751_RS12815
   MetaNetX MNXR94199

136. Lysophospholipase L1 (2-acylglycerophosphoglycerol, n-C16:0) (LPLIPAL1G160), EC 3.1.1.5
   1-Acyl-sn-glycero-3-phosphoglycerol (n-C16:0) + H2O -> Glycerophosphoglycerol + H+ + Hexadecanoate (n-C16:0)  (cytosol)
   Genes: S091751_RS16275 or S091751_RS12815
   MetaNetX MNXR94200

137. Lysophospholipase L1 (2-acylglycerophosphoglycerol, n-C16:1) (LPLIPAL1G161), EC 3.1.1.5
   1-Acyl-sn-glycero-3-phosphoglycerol (n-C16:1) + H2O -> Glycerophosphoglycerol + H+ + Hexadecenoate (n-C16:1)  (cytosol)
   Genes: S091751_RS12815 or S091751_RS16275
   MetaNetX MNXR94201

138. Lysophospholipase L1 (2-acylglycerophosphoglycerol, n-C18:0) (LPLIPAL1G180), EC 3.1.1.5
   1-Acyl-sn-glycero-3-phosphoglycerol (n-C18:0) + H2O -> Glycerophosphoglycerol + H+ + octadecanoate (n-C18:0)  (cytosol)
   Genes: S091751_RS16275 or S091751_RS12815
   MetaNetX MNXR94202

139. Lysophospholipase L1 (2-acylglycerophosphoglycerol, n-C18:1) (LPLIPAL1G181), EC 3.1.1.5
   1-Acyl-sn-glycero-3-phosphoglycerol (n-C18:1) + H2O -> Glycerophosphoglycerol + H+ + octadecenoate (n-C18:1)  (cytosol)
   Genes: S091751_RS16275 or S091751_RS12815
   MetaNetX MNXR69346

140. Lysophospholipase L2 (2-acylglycerophosphotidate, n-C12:0) (LPLIPAL2A120), EC 3.1.1.5
   2-dodecanoyl-sn-glycerol 3-phosphate + H2O -> laurate + Glycerol 3-phosphate + 2 H+  (cytosol)
   Genes: S091751_RS12815 or S091751_RS16275
   MetaNetX MNXR69347

141. Lysophospholipase L2 (2-acylglycerophosphotidate, n-C14:0) (LPLIPAL2A140), EC 3.1.1.5
   2-tetradecanoyl-sn-glycerol 3-phosphate + H2O -> Glycerol 3-phosphate + 2 H+ + tetradecanoate (n-C14:0)  (cytosol)
   Genes: S091751_RS16275 or S091751_RS12815
   MetaNetX MNXR69348

142. Lysophospholipase L2 (2-acylglycerophosphotidate, n-C14:1) (LPLIPAL2A141), EC 3.1.1.5
   2-tetradec-7-enoyl-sn-glycerol 3-phosphate + H2O -> Glycerol 3-phosphate + 2 H+ + tetradecenoate (n-C14:1)  (cytosol)
   Genes: S091751_RS12815 or S091751_RS16275
   MetaNetX MNXR69349

143. Lysophospholipase L2 (2-acylglycerophosphotidate, n-C16:0) (LPLIPAL2A160), EC 3.1.1.5
   2-hexadecanoyl-sn-glycerol 3-phosphate + H2O -> Glycerol 3-phosphate + 2 H+ + Hexadecanoate (n-C16:0)  (cytosol)
   Genes: S091751_RS12815 or S091751_RS16275
   MetaNetX MNXR83224

144. Lysophospholipase L2 (2-acylglycerophosphotidate, n-C16:1) (LPLIPAL2A161), EC 3.1.1.5
   2-hexadec-9-enoyl-sn-glycerol 3-phosphate + H2O -> Glycerol 3-phosphate + 2 H+ + Hexadecenoate (n-C16:1)  (cytosol)
   Genes: S091751_RS12815 or S091751_RS16275
   MetaNetX MNXR80385

145. Lysophospholipase L2 (2-acylglycerophosphotidate, n-C18:0) (LPLIPAL2A180), EC 3.1.1.5
   2-octadecanoyl-sn-glycerol 3-phosphate + H2O -> Glycerol 3-phosphate + 2 H+ + octadecanoate (n-C18:0)  (cytosol)
   Genes: S091751_RS16275 or S091751_RS12815
   MetaNetX MNXR83225

146. Lysophospholipase L2 (2-acylglycerophosphotidate, n-C18:1) (LPLIPAL2A181), EC 3.1.1.5
   2-octadec-11-enoyl-sn-glycerol 3-phosphate + H2O -> Glycerol 3-phosphate + 2 H+ + octadecenoate (n-C18:1)  (cytosol)
   Genes: S091751_RS12815 or S091751_RS16275
   MetaNetX MNXR69352

147. Lysophospholipase L2 (2-acylglycerophosphoethanolamine, n-C12:0) (LPLIPAL2E120), EC 3.1.1.5
   2-Acyl-sn-glycero-3-phosphoethanolamine (n-C12:0) + H2O -> laurate + sn-Glycero-3-phosphoethanolamine + H+  (cytosol)
   Genes: S091751_RS16275 or S091751_RS12815
   MetaNetX MNXR94217

148. Lysophospholipase L2 (2-acylglycerophosphoethanolamine, n-C14:0) (LPLIPAL2E140), EC 3.1.1.5
   2-Acyl-sn-glycero-3-phosphoethanolamine (n-C14:0) + H2O -> sn-Glycero-3-phosphoethanolamine + H+ + tetradecanoate (n-C14:0)  (cytosol)
   Genes: S091751_RS12815 or S091751_RS16275
   MetaNetX MNXR3312

149. Lysophospholipase L2 (2-acylglycerophosphoethanolamine, n-C14:1) (LPLIPAL2E141), EC 3.1.1.5
   2-Acyl-sn-glycero-3-phosphoethanolamine (n-C14:1) + H2O -> sn-Glycero-3-phosphoethanolamine + H+ + tetradecenoate (n-C14:1)  (cytosol)
   Genes: S091751_RS16275 or S091751_RS12815
   MetaNetX MNXR94218

150. Lysophospholipase L2 (2-acylglycerophosphoethanolamine, n-C16:0) (LPLIPAL2E160), EC 3.1.1.5
   2-Acyl-sn-glycero-3-phosphoethanolamine (n-C16:0) + H2O -> sn-Glycero-3-phosphoethanolamine + H+ + Hexadecanoate (n-C16:0)  (cytosol)
   Genes: S091751_RS12815 or S091751_RS16275
   MetaNetX MNXR69370

151. Lysophospholipase L2 (2-acylglycerophosphoethanolamine, n-C16:1) (LPLIPAL2E161), EC 3.1.1.5
   2-Acyl-sn-glycero-3-phosphoethanolamine (n-C16:1) + H2O -> sn-Glycero-3-phosphoethanolamine + H+ + Hexadecenoate (n-C16:1)  (cytosol)
   Genes: S091751_RS12815 or S091751_RS16275
   MetaNetX MNXR94219

152. Lysophospholipase L2 (2-acylglycerophosphoethanolamine, n-C18:0) (LPLIPAL2E180), EC 3.1.1.5
   2-Acyl-sn-glycero-3-phosphoethanolamine (n-C18:0) + H2O -> sn-Glycero-3-phosphoethanolamine + H+ + octadecanoate (n-C18:0)  (cytosol)
   Genes: S091751_RS12815 or S091751_RS16275
   MetaNetX MNXR69371

153. Lysophospholipase L2 (2-acylglycerophosphoethanolamine, n-C18:1) (LPLIPAL2E181), EC 3.1.1.5
   2-Acyl-sn-glycero-3-phosphoethanolamine (n-C18:1) + H2O -> sn-Glycero-3-phosphoethanolamine + H+ + octadecenoate (n-C18:1)  (cytosol)
   Genes: S091751_RS16275 or S091751_RS12815
   MetaNetX MNXR94220

154. Lysophospholipase L2 (2-acylglycerophosphoglycerol, n-C12:0) (LPLIPAL2G120), EC 3.1.1.5
   2-Acyl-sn-glycero-3-phosphoglycerol (n-C12:0) + H2O -> laurate + Glycerophosphoglycerol + H+  (cytosol)
   Genes: S091751_RS16275 or S091751_RS12815
   MetaNetX MNXR94221

155. Lysophospholipase L2 (2-acylglycerophosphoglycerol, n-C14:0) (LPLIPAL2G140), EC 3.1.1.5
   2-Acyl-sn-glycero-3-phosphoglycerol (n-C14:0) + H2O -> Glycerophosphoglycerol + H+ + tetradecanoate (n-C14:0)  (cytosol)
   Genes: S091751_RS12815 or S091751_RS16275
   MetaNetX MNXR94222

156. Lysophospholipase L2 (2-acylglycerophosphoglycerol, n-C14:1) (LPLIPAL2G141), EC 3.1.1.5
   2-Acyl-sn-glycero-3-phosphoglycerol (n-C14:1) + H2O -> Glycerophosphoglycerol + H+ + tetradecenoate (n-C14:1)  (cytosol)
   Genes: S091751_RS12815 or S091751_RS16275
   MetaNetX MNXR94223

157. Lysophospholipase L2 (2-acylglycerophosphoglycerol, n-C16:0) (LPLIPAL2G160), EC 3.1.1.5
   2-Acyl-sn-glycero-3-phosphoglycerol (n-C16:0) + H2O -> Glycerophosphoglycerol + H+ + Hexadecanoate (n-C16:0)  (cytosol)
   Genes: S091751_RS12815 or S091751_RS16275
   MetaNetX MNXR94224

158. Lysophospholipase L2 (2-acylglycerophosphoglycerol, n-C16:1) (LPLIPAL2G161), EC 3.1.1.5
   2-Acyl-sn-glycero-3-phosphoglycerol (n-C16:1) + H2O -> Glycerophosphoglycerol + H+ + Hexadecenoate (n-C16:1)  (cytosol)
   Genes: S091751_RS16275 or S091751_RS12815
   MetaNetX MNXR94225

159. Lysophospholipase L2 (2-acylglycerophosphoglycerol, n-C18:0) (LPLIPAL2G180), EC 3.1.1.5
   2-Acyl-sn-glycero-3-phosphoglycerol (n-C18:0) + H2O -> Glycerophosphoglycerol + H+ + octadecanoate (n-C18:0)  (cytosol)
   Genes: S091751_RS12815 or S091751_RS16275
   MetaNetX MNXR94226

160. Lysophospholipase L2 (2-acylglycerophosphoglycerol, n-C18:1) (LPLIPAL2G181), EC 3.1.1.5
   2-Acyl-sn-glycero-3-phosphoglycerol (n-C18:1) + H2O -> Glycerophosphoglycerol + H+ + octadecenoate (n-C18:1)  (cytosol)
   Genes: S091751_RS16275 or S091751_RS12815
   MetaNetX MNXR94227